iCHO3K_cho_generic_unblocked (LewisLabUCSD/iCHO3K): Sphingolipid metabolism
Organism: an organism or community that the file does not name
128 reactions and 128 genes.
The model file names no subsystems; reactions are grouped by the subsystem or pathway that their identifiers have in BiGG, VMH, KEGG or MetaCyc, so a group may be only a fragment of its pathway.

reaction | equation | compartment | EC | gene rule | PMID
UDP-GlcNAc:betaGal beta-1,3-N-acetylglucosaminyltransferase 3, Golgi apparatus | d-galactosyl-n-acylsphingosine + udpgalactose => digalactosylceramide + proton + udp c9h11n2o12p2 | Golgi apparatus | - | 100770462 | -
Galactosylceramide sulfotransferase | digalactosylceramide + 3'-phosphoadenosine 5'-phosphosulfate; (2r,3s,4r,5r)-5-(6-amino-9h-purin-9-yl)-4-hydroxy-2-({[(sulfonatooxy)phosphinato]oxy}methyl)oxolan-3-yl phosphate => digalactosylceramidesulfate + proton + adenosine 3',5'-bismonophosphate | Golgi apparatus | 2.8.2.11 | 100756367 or 100755837 | -
Beta-Galactosidase, Lysosomal | ganglioside gm1 + h2o => d-galactose + n-acetyl-beta-d-galactosaminyl-(1->4)-[alpha-n-acetylneuraminosyl-(2->3)]-beta-d-galactosyl-beta-d-glucosyl-(1<->1)-ceramide anion | lysosome | - | (100772055 and 100767446 and 100753973 and 100689373 and 100760327) or (100772055 and 100767446 and 100753973 and 100689373 and 100759507) or (100772055 and 100767446 and 100760327) or (100772055 and 100767446 and 100759507) | -
Hexosaminidase A, Lysosomal | n-acetyl-beta-d-galactosaminyl-(1->4)-[alpha-n-acetylneuraminosyl-(2->3)]-beta-d-galactosyl-beta-d-glucosyl-(1<->1)-ceramide anion + h2o => n-acetyl-d-galactosamine + alpha-n-acetylneuraminosyl-(2->3)-beta-d-galactosyl-(1->4)-beta-d-glucosylceramide(1-); gm3 | lysosome | - | 100750552 and (100756951 or 100756663 or 100766960) and 100759507 | -
Sialidase, Lysosomal (Neu1) | alpha-n-acetylneuraminosyl-(2->3)-beta-d-galactosyl-(1->4)-beta-d-glucosylceramide(1-); gm3 + h2o => n-acetylneuraminate + galactosyl glucosyl ceramide | lysosome | - | 100767446 and 100689373 and 100772055 and 100753973 | -
Beta-galactosidase | galactosyl glucosyl ceramide + h2o => d-galactose + d-glucosyl-n-acylsphingosine | lysosome | - | (100753973 and 100767446 and 100772055) or (100767446 and 100772055) | -
Glucosylceramidase | d-glucosyl-n-acylsphingosine + h2o => n-acylsphingosine + d-glucose | lysosome | - | 100756635 | -
N-acylsphingosine amidohydrolase | n-acylsphingosine + h2o => rtotal c + sphingosine cytosol | lysosome | - | 100771068 | -
Beta-Galactosidase, Lysosomal | gibberellin a1(1-) + h2o => gibberellin a2 + d-galactose | lysosome | - | (100772055 and 100767446 and 100753973 and 100689373 and 100760327) or (100772055 and 100767446 and 100753973 and 100689373 and 100759507) or (100772055 and 100767446 and 100760327) or (100772055 and 100767446 and 100759507) | -
Hexosaminidase A;Lysosomal Or Hexosaminidase B;Lysosomal | gibberellin a2 + h2o => n-acetyl-d-galactosamine + galactosyl glucosyl ceramide | lysosome | - | 100750552 and (100756951 or 100756663 or 100766960) and 100759507 | -
Alpha-Galactosidase, Lysosomal | h2o + trihexosyl ceramide => d-galactose + galactosyl glucosyl ceramide | lysosome | - | 100752709 and 100760327 | -
phosphoethanolamine methyltransferase | s-adenosyl-l-methionine + n-methylethanolaminium phosphate(1-) <=> s-adenosyl-l-homocysteine + 2 proton + phosphodimethylethanolamine | cytosol | 2.1.1.103 | - | -
phosphoethanolamine methyltransferase | s-adenosyl-l-methionine + phosphodimethylethanolamine <=> s-adenosyl-l-homocysteine + choline phosphate c5h13no4p | cytosol | 2.1.1.103 | - | -
Lactosylceramide 4-alpha-galactosyltransferase | galactosyl glucosyl ceramide + udpgalactose => proton + trihexosyl ceramide + udp c9h11n2o12p2 | cytosol | - | 100770462 | -
Alkaline Ceramidase 1 (Acer1) Or Alkaline Ceramidase 3 (Acer3) | n-acylsphingosine + h2o => r total + sphingosine cytosol | endoplasmic reticulum | - | 100773997 or 100766923 | -
Alkaline Ceramidase 2 (Acer2) Or Alkaline Ceramidase 3 (Acer3) | dihydroceramide + h2o => r total + sphinganine | Golgi apparatus | - | 100758912 or 100766923 | -
Alkaline Ceramidase 3 (Acer3) Or Alkaline Ceramidase 2 (Acer2) | h2o + phytoceramide => r total + phytosphingosine | Golgi apparatus | - | 100766923 or 100758912 | -
Alkaline Ceramidase 3 (Acer3) | h2o + phytoceramide => r total + phytosphingosine | endoplasmic reticulum | - | 100766923 | -
Arylsulfatase A | h2o + sulfatide galactocerebroside => d-galactosyl-n-acylsphingosine + proton + sulfate | lysosome | - | 100754567 | -
Galactocerebrosidase | d-galactosyl-n-acylsphingosine + h2o => n-acylsphingosine + d-galactose | lysosome | - | 100751905 | -
UDP-GlcNac:Betagal Beta-1, 3-N-Acetylglucosaminyltransferase 3, Golgi Apparatus | d-glucosyl-n-acylsphingosine + udpgalactose => galactosyl glucosyl ceramide + proton + udp c9h11n2o12p2 | Golgi apparatus | - | 100773213 | -
Lactosylceramide 4-alpha-galactosyltransferase | galactosyl glucosyl ceramide + udpgalactose => proton + trihexosyl ceramide + udp c9h11n2o12p2 | Golgi apparatus | - | 100770462 | -
UDP-GlcNac:Betagal Beta-1, 3-N-Acetylglucosaminyltransferase 3, Golgi Apparatus | trihexosyl ceramide + udpgalactose => gal-gal-gal-glc-cer + proton + udp c9h11n2o12p2 | Golgi apparatus | - | 100773213 | -
UDP-GlcNac:Betagal Beta-1, 3-N-Acetylglucosaminyltransferase 3, Golgi Apparatus | gal-gal-gal-glc-cer + udpgalactose => gal-gal-gal-gal-glc-cer + proton + udp c9h11n2o12p2 | Golgi apparatus | - | 100773213 | -
UDP-GlcNac:Betagal Beta-1, 3-N-Acetylglucosaminyltransferase 3, Golgi Apparatus | gal-gal-gal-gal-glc-cer + udpgalactose => gal-gal-gal-gal-gal-glc-cer + proton + udp c9h11n2o12p2 | Golgi apparatus | - | 100773213 | -
Beta-1,3-galactosyltransferase 3 | trihexosyl ceramide + udp-n-acetyl-d-galactosamine => globoside + proton + udp c9h11n2o12p2 | Golgi apparatus | - | 100756438 | -
UDP-GlcNAc:betaGal beta-1,3-N-acetylglucosaminyltransferase 3, Golgi apparatus | n-acetyl-d-galactosamine + globoside => beta galnac globoside + h2o | Golgi apparatus | - | 100773213 | -
Beta-1,3-galactosyltransferase 5 | globoside + udpgalactose => galactosylgloboside + proton + udp c9h11n2o12p2 | Golgi apparatus | - | 100755714 | -
UDP-GlcNAc:betaGal beta-1,3-N-acetylglucosaminyltransferase 3, Golgi apparatus | galactosylgloboside + udp-n-acetyl-d-glucosamine => glcnac-gal globoside + proton + udp c9h11n2o12p2 | Golgi apparatus | - | 100774815 or 100760161 or 100764057 | -
UDP-GlcNAc:betaGal beta-1,3-N-acetylglucosaminyltransferase 3, Golgi apparatus | glcnac-gal globoside + udpgalactose => gal-glcnac-gal globoside + proton + udp c9h11n2o12p2 | Golgi apparatus | - | 100689430 or 100689434 or 100689346 or 100689435 | -
Galactoside 2-alpha-L-fucosyltransferase 1 | galactosylgloboside + gdp-l-fucose => fucosyl galactosylgloboside + gdp c10h12n5o11p2 + proton | Golgi apparatus | - | 100757047 or 100751185 or 100760260 or 100758336 | -
Beta-galactoside alpha-2,3-sialyltransferase, Golgi apparatus | cmp-n-acetylneuraminate + galactosylgloboside => sialyl galactosylgloboside + cmp c9h12n3o8p + proton | Golgi apparatus | - | 100767717 | -
Alpha-N-acetylgalactosaminide alpha-2,6-sialyltransferase 2 | sialyl galactosylgloboside + cmp-n-acetylneuraminate => sialyl (1,3) sialyl (2,6) galactosylgloboside + cmp c9h12n3o8p + proton | Golgi apparatus | - | 113836690 | -
Alpha-N-acetylgalactosaminide alpha-2,6-sialyltransferase 2 | sialyl galactosylgloboside + cmp-n-acetylneuraminate => sialyl (2,3) sialyl (2,6) galactosylgloboside + cmp c9h12n3o8p + proton | Golgi apparatus | - | 113836690 | -
Beta-galactoside alpha-2,3-sialyltransferase | sialyl galactosylgloboside + cmp-n-acetylneuraminate => disialyl galactosylgloboside + cmp c9h12n3o8p + proton | Golgi apparatus | - | 100768920 | -
globoside alpha-1,3-N-acetylgalactosaminyltransferase 1 | globoside + udp-n-acetyl-d-galactosamine => alpha galnac globoside + proton + udp c9h11n2o12p2 | Golgi apparatus | - | 100771256 | -
Beta-1,4 N-acetylgalactosaminyltransferase | galactosyl glucosyl ceramide + udp-n-acetyl-d-galactosamine => gibberellin a2 + proton + udp c9h11n2o12p2 | Golgi apparatus | - | 100764682 | -
Beta-1,3-galactosyltransferase 4 | gibberellin a2 + udpgalactose => gibberellin a1(1-) + proton + udp c9h11n2o12p2 | Golgi apparatus | - | 100751197 | -
CMP-N-acetylneuraminate-beta-galactosamide-alpha-2,3-sialyltransferase, Golgi apparatus | cmp-n-acetylneuraminate + gibberellin a1(1-) => cmp c9h12n3o8p + gm1b + proton | Golgi apparatus | - | 100767717 | -
Alpha-N-acetylgalactosaminide alpha-2,6-sialyltransferase 3 | cmp-n-acetylneuraminate + gm1b => cmp c9h12n3o8p + n-acetylneuraminosyl-d-galactosyl-n-acetyl-d-galactosaminyl-(n-acetylneuraminosyl)-d-galactosyl-d-glucosylceramide dianion + proton | Golgi apparatus | - | 100762285 or 100757138 or 100759381 or 100759065 | -
Alpha-N-acetylgalactosaminide alpha-2,6-sialyltransferase 2 | cmp-n-acetylneuraminate + n-acetylneuraminosyl-d-galactosyl-n-acetyl-d-galactosaminyl-(n-acetylneuraminosyl)-d-galactosyl-d-glucosylceramide dianion => cmp c9h12n3o8p + gt1aalpha + proton | Golgi apparatus | - | 113836690 | -
Alpha-N-acetylgalactosaminide alpha-2,6-sialyltransferase 2 | cmp-n-acetylneuraminate + gt1aalpha => cmp c9h12n3o8p + gq1balpha + proton | Golgi apparatus | - | 100768920 | -
Beta-galactoside alpha-2,3-sialyltransferase | cmp-n-acetylneuraminate + n-acetylneuraminosyl-d-galactosyl-n-acetyl-d-galactosaminyl-(n-acetylneuraminosyl)-d-galactosyl-d-glucosylceramide dianion => cmp c9h12n3o8p + gt1a + proton | Golgi apparatus | - | 100750766 | -
Beta-galactoside alpha-2,3-sialyltransferase | cmp-n-acetylneuraminate + gm1b => cmp c9h12n3o8p + gd1c + proton | Golgi apparatus | - | 100750766 | -
Alpha-N-acetylgalactosaminide alpha-2,6-sialyltransferase 2 | cmp-n-acetylneuraminate + gibberellin a2 => cmp c9h12n3o8p + gm2alpha + proton | Golgi apparatus | - | 113836690 | -
UDP-GlcNAc:betaGal beta-1,3-N-acetylglucosaminyltransferase 3, Golgi apparatus | gm2alpha + udpgalactose => gm1alpha + proton + udp c9h11n2o12p2 | Golgi apparatus | - | 100751197 | -
Alpha-N-acetylgalactosaminide alpha-2,6-sialyltransferase 2 | cmp-n-acetylneuraminate + gm1alpha => cmp c9h12n3o8p + gd1beta + proton | Golgi apparatus | - | 113836690 | -
Lactosylceramide alpha-2,3-sialyltransferase, Golgi apparatus | cmp-n-acetylneuraminate + galactosyl glucosyl ceramide => cmp c9h12n3o8p + alpha-n-acetylneuraminosyl-(2->3)-beta-d-galactosyl-(1->4)-beta-d-glucosylceramide(1-); gm3 + proton | Golgi apparatus | - | 100754838 | -
Beta-1,4 N-acetylgalactosaminyltransferase | alpha-n-acetylneuraminosyl-(2->3)-beta-d-galactosyl-(1->4)-beta-d-glucosylceramide(1-); gm3 + udp-n-acetyl-d-galactosamine => n-acetyl-beta-d-galactosaminyl-(1->4)-[alpha-n-acetylneuraminosyl-(2->3)]-beta-d-galactosyl-beta-d-glucosyl-(1<->1)-ceramide anion + proton + udp c9h11n2o12p2 | Golgi apparatus | - | 100764682 | -
Beta-1,3-galactosyltransferase 4 | n-acetyl-beta-d-galactosaminyl-(1->4)-[alpha-n-acetylneuraminosyl-(2->3)]-beta-d-galactosyl-beta-d-glucosyl-(1<->1)-ceramide anion + udpgalactose => ganglioside gm1 + proton + udp c9h11n2o12p2 | Golgi apparatus | - | 100751197 | -
CMP-N-acetylneuraminate-beta-galactosamide-alpha-2,3-sialyltransferase, Golgi apparatus | cmp-n-acetylneuraminate + ganglioside gm1 => cmp c9h12n3o8p + n-acetylneuraminosyl-d-galactosyl-n-acetyl-d-galactosaminyl-(n-acetylneuraminosyl)-d-galactosyl-d-glucosylceramide dianion + proton | Golgi apparatus | - | 100767717 | -
Beta-galactoside alpha-2,3-sialyltransferase | cmp-n-acetylneuraminate + alpha-n-acetylneuraminosyl-(2->3)-beta-d-galactosyl-(1->4)-beta-d-glucosylceramide(1-); gm3 => cmp c9h12n3o8p + gd3 + proton | Golgi apparatus | - | 100768920 | -
Beta-1,4 N-acetylgalactosaminyltransferase | gd3 + udp-n-acetyl-d-galactosamine => gd2 + proton + udp c9h11n2o12p2 | Golgi apparatus | - | 100764682 | -
Beta-1,3-galactosyltransferase 4 | gd2 + udpgalactose => gd1b + proton + udp c9h11n2o12p2 | Golgi apparatus | - | 100751197 | -
CMP-N-acetylneuraminate-beta-galactosamide-alpha-2,3-sialyltransferase, Golgi apparatus | cmp-n-acetylneuraminate + gd1b => cmp c9h12n3o8p + gt1b + proton | Golgi apparatus | - | 100767717 | -
sialytransferase 7 ((alpha-N-acetylneuraminyl 2,3-betagalactosyl-1,3)-N-acetyl galactosaminide alpha-2,6-sialytransferase) F | cmp-n-acetylneuraminate + gt1b => cmp c9h12n3o8p + gq1balpha + proton | Golgi apparatus | - | 100757138 | -
Beta-galactoside alpha-2,3-sialyltransferase | cmp-n-acetylneuraminate + gt1b => cmp c9h12n3o8p + gq1b + proton | Golgi apparatus | - | 100750766 | -
Ganglioside O-acetylation | acetyl-coa + gd3 => coenzyme a + 9-o-acetylated gd3 | Golgi apparatus | - | 100756415 | -
Beta-galactoside alpha-2,3-sialyltransferase | cmp-n-acetylneuraminate + gd3 => cmp c9h12n3o8p + gt3 + proton | Golgi apparatus | - | 100750766 | -
Beta-1,4 N-acetylgalactosaminyltransferase | gt3 + udp-n-acetyl-d-galactosamine => gt2 + proton + udp c9h11n2o12p2 | Golgi apparatus | - | 100764682 | -
Beta-1,3-galactosyltransferase 4 | gt2 + udpgalactose => gt1c + proton + udp c9h11n2o12p2 | Golgi apparatus | - | 100751197 | -
Alpha-N-acetylgalactosaminide alpha-2,6-sialyltransferase 2 | cmp-n-acetylneuraminate + gt1c => cmp c9h12n3o8p + gq1c + proton | Golgi apparatus | - | 100754088 or 100767717 | -
Alpha-N-acetylgalactosaminide alpha-2,6-sialyltransferase 2 | cmp-n-acetylneuraminate + gq1c => cmp c9h12n3o8p + gp1c + proton | Golgi apparatus | - | 100764454 | -
Beta-galactoside alpha-2,3-sialyltransferase | cmp-n-acetylneuraminate + gq1c => cmp c9h12n3o8p + gp1c alpha + proton | Golgi apparatus | - | 100750766 | -
Ganglioside O-acetylation | acetyl-coa + gt3 => coenzyme a + 9-o-acetylated gt3 | Golgi apparatus | - | 100756415 | -
Beta-Galactosidase, Lysosomal | gd1b + h2o => d-galactose + gd2 | lysosome | - | 100767446 | -
Hexosaminidase A, Lysosomal | gd2 + h2o => n-acetyl-d-galactosamine + gd3 | lysosome | - | (100750552 and 100756663) or 100756951 or 100766960 | -
Galactosylceramide sulfotransferase | d-galactosyl-n-acylsphingosine + 3'-phosphoadenosine 5'-phosphosulfate; (2r,3s,4r,5r)-5-(6-amino-9h-purin-9-yl)-4-hydroxy-2-({[(sulfonatooxy)phosphinato]oxy}methyl)oxolan-3-yl phosphate => proton + adenosine 3',5'-bismonophosphate + sulfatide galactocerebroside | Golgi apparatus | - | 100756367 | -
Ganglioside O-acetylation | acetyl-coa + gd3 => coenzyme a + 9-o-acetylated gd3 | cytosol | - | 100756415 | -
Ganglioside O-acetylation | acetyl-coa + gt3 => coenzyme a + 9-o-acetylated gt3 | cytosol | - | 100756415 | -
galactosidase, alpha | digalactosylceramide + h2o => d-galactose + d-galactosyl-n-acylsphingosine | lysosome | - | 100752709 | -
N-acetylgalactosaminidase, beta- | beta galnac globoside + proton + udp c9h11n2o12p2 => globoside + udp-n-acetyl-d-galactosamine | lysosome | - | - | -
N-acetylgalactosaminidase, alpha- | alpha galnac globoside + proton + udp c9h11n2o12p2 => globoside + udp-n-acetyl-d-galactosamine | lysosome | - | 100751670 | -
Sialidase, Cytosol (Neu2) | n-acetylneuraminosyl-d-galactosyl-n-acetyl-d-galactosaminyl-(n-acetylneuraminosyl)-d-galactosyl-d-glucosylceramide dianion + h2o => n-acetylneuraminate + ganglioside gm1 | cytosol | - | 100689301 | -
Sialidase, Cytosol (Neu2) | ganglioside gm1 + h2o => n-acetylneuraminate + gibberellin a1(1-) | cytosol | - | 100689301 | -
Sialidase, Cytosol (Neu2) | gt1b + h2o => n-acetylneuraminate + gd1b | cytosol | - | 100689301 | -
Sialidase, Cytosol (Neu2) | gd1b + h2o => n-acetylneuraminate + ganglioside gm1 | cytosol | - | 100689301 | -
Sialidase, Cytosol (Neu2) | n-acetyl-beta-d-galactosaminyl-(1->4)-[alpha-n-acetylneuraminosyl-(2->3)]-beta-d-galactosyl-beta-d-glucosyl-(1<->1)-ceramide anion + h2o => n-acetylneuraminate + gibberellin a2 | cytosol | - | 100689301 | -
Sialidase, Plasma Membrane (Neu3) | n-acetylneuraminosyl-d-galactosyl-n-acetyl-d-galactosaminyl-(n-acetylneuraminosyl)-d-galactosyl-d-glucosylceramide dianion + h2o => n-acetylneuraminate + ganglioside gm1 | extracellular space | - | 100689090 | -
Sialidase, Plasma Membrane (Neu3) | gq1b + h2o => n-acetylneuraminate + gt1b | extracellular space | - | 100689090 | -
Sialidase, Plasma Membrane (Neu3) | gt1b + h2o => n-acetylneuraminate + gd1b | extracellular space | - | 100689090 | -
Sialidase, Plasma Membrane (Neu3) | gd1b + h2o => n-acetylneuraminate + ganglioside gm1 | extracellular space | - | 100689090 | -
Sialidase, Plasma Membrane (Neu3) | gd2 + h2o => n-acetylneuraminate + n-acetyl-beta-d-galactosaminyl-(1->4)-[alpha-n-acetylneuraminosyl-(2->3)]-beta-d-galactosyl-beta-d-glucosyl-(1<->1)-ceramide anion | extracellular space | - | 100689090 | -
Hexosaminidase A, Plasma Membrane | n-acetyl-beta-d-galactosaminyl-(1->4)-[alpha-n-acetylneuraminosyl-(2->3)]-beta-d-galactosyl-beta-d-glucosyl-(1<->1)-ceramide anion + h2o => n-acetyl-d-galactosamine + alpha-n-acetylneuraminosyl-(2->3)-beta-d-galactosyl-(1->4)-beta-d-glucosylceramide(1-); gm3 | extracellular space | - | (100750552 and 100756663) or 100756951 or (100766960 and 100759507) | -
Sialidase, Plasma Membrane (Neu3) | alpha-n-acetylneuraminosyl-(2->3)-beta-d-galactosyl-(1->4)-beta-d-glucosylceramide(1-); gm3 + h2o => n-acetylneuraminate + galactosyl glucosyl ceramide | extracellular space | - | 100689090 | -
Beta-Galactosidase, Plasma Membrane | galactosyl glucosyl ceramide + h2o => d-galactose + d-glucosyl-n-acylsphingosine | extracellular space | - | 100767446 | -
Beta-Glucosidase, Plasma Membrane (Gba2) | d-glucosyl-n-acylsphingosine + h2o => n-acylsphingosine + d-glucose | extracellular space | - | 100772646 | -
Sphingomyelin Synthase 2 | n-acylsphingosine + phosphatidylcholine => Diacylglycerol + sphingomyelin betaine | extracellular space | - | 100760913 | -
sphingomyelin phosphodiesterase | h2o + sphingomyelin betaine => choline phosphate c5h13no4p + n-acylsphingosine + proton | extracellular space | - | 100755684 | -
Alpha-N-Acetylneuraminate Alpha-2, 8-Sialyltransferase | cytidine-5'-monophosphate-n-acetyl-beta-neuraminate + alpha-n-acetylneuraminosyl-(2->3)-beta-d-galactosyl-(1->4)-beta-d-glucosylceramide(1-); gm3 => cmp c9h12n3o8p + gd3 + proton | extracellular space | - | 100689217 | -
Sialidase, Plasma Membrane (Neu3) | gd3 + h2o => n-acetylneuraminate + alpha-n-acetylneuraminosyl-(2->3)-beta-d-galactosyl-(1->4)-beta-d-glucosylceramide(1-); gm3 | extracellular space | - | 100689090 | -
Sialidase, Nucleus (Neu3 Or Neu1) | n-acetylneuraminosyl-d-galactosyl-n-acetyl-d-galactosaminyl-(n-acetylneuraminosyl)-d-galactosyl-d-glucosylceramide dianion + h2o => n-acetylneuraminate + ganglioside gm1 | nucleus | - | 100689090 or 100689373 | -
Sialidase, Plasma Membrane (Neu3) | gm1b + h2o => n-acetylneuraminate + gibberellin a1(1-) | extracellular space | - | 100689090 | -
sphingoid base-phosphate phosphatase (sphinganine 1-phosphatase), endoplasmic reticulum | h2o + sphinganine 1 phosphate c18h39no5p => phosphate + sphinganine c18h40no2 | endoplasmic reticulum | 3.1.3, 3.1.3.-, 3.1.3.4 | 100766871 or 100760822 | -
sphingoid base-phosphate phosphatase (sphinganine 1-phosphatase), endoplasmic reticulum | h2o + sphingosine 1-phosphate => phosphate + sphingosine cytosol | endoplasmic reticulum | 3.1.3.4 | 100766871 or 100760822 | -
serine C-palmitoyltransferase | proton + palmitoyl-coa (n-c16:0coa) + l-serine => 3 dehydrosphinganine c18h38no2 + co2 + coenzyme a | cytosol | 2.3.1.50 | (100689326 and 100689415) or (100689326 and 100770263) | -
3-Dehydrosphinganine reductase | 3 dehydrosphinganine c18h38no2 + proton + nicotinamide adenine dinucleotide phosphate - reduced => nicotinamide adenine dinucleotide phosphate + sphinganine c18h40no2 | cytosol | 1.1.1.102 | 100774578 | -
dihydrosphingosine N-acyltransferase | rtotalcoa c + sphinganine c18h40no2 => coenzyme a + dihydroceramide + proton | cytosol | - | 100770521 | -
Sphingolipid C-4 Hydroxylase (Des2) | dihydroceramide + proton + nicotinamide adenine dinucleotide phosphate - reduced + o2 => h2o + nicotinamide adenine dinucleotide phosphate + phytoceramide | cytosol | - | 100771298 | -
dihydroceramide desaturase | dihydroceramide + nicotinamide adenine dinucleotide phosphate => n-acylsphingosine + proton + nicotinamide adenine dinucleotide phosphate - reduced | cytosol | - | 100753569 or 100771298 | -
Ceramide kinase | atp c10h12n5o13p3 + n-acylsphingosine => adp c10h12n5o10p2 + ceramide 1-phosphate(2-) + proton | cytosol | - | 100763715 | -
Ceramide phosphate Phosphatase | ceramide 1-phosphate(2-) + h2o => n-acylsphingosine + phosphate | cytosol | - | 100774527 or 100771106 or 100774295 or 100772808 or 100751688 | -
Sphingosine N-Acyltransferase | coenzyme a + n-acylsphingosine + proton => rtotal2coa c + sphingosine cytosol | cytosol | - | 100758196 or 100774213 or 100765986 or 100770521 or 100761613 or 100765511 | -
Sphingosine N-Acyltransferase | rtotal2coa c + sphinganine c18h40no2 => coenzyme a + dihydroceramide + proton | cytosol | - | 100758196 or 100774213 or 100765986 or 100770521 or 100761613 or 100765511 | -
dihydroceramide desaturase | dihydroceramide + flavin adenine dinucleotide oxidized => n-acylsphingosine + flavin adenine dinucleotide reduced | cytosol | - | 100760423 or 100771298 | -
Sphingomyelin synthase (cho) | n-acylsphingosine + phosphatidylcholine => Diacylglycerol + sphingomyelin betaine | cytosol | - | 100766719 or 100760913 | -
Sphingomyelin Phosphodiesterase | h2o + sphingomyelin betaine => choline phosphate c5h13no4p + n-acylsphingosine + proton | cytosol | - | 100755276 or 100771550 or 100753418 or 100760557 or 100755684 | -
Ceramide Glucosyltransferase | n-acylsphingosine + udpglucose => d-glucosyl-n-acylsphingosine + proton + udp c9h11n2o12p2 | cytosol | 2.4.1.80 | 100689432 | -
Glucosylceramidase | d-glucosyl-n-acylsphingosine + h2o => n-acylsphingosine + d-glucose | cytosol | - | 100756635 or 100772646 | -
sphingomyelin deacylase | h2o + sphingomyelin betaine => rtotal c + sphingosylphosphorylcholine | cytosol | - | - | -
sphingomyelinase | h2o + sphingosylphosphorylcholine => choline phosphate c5h13no4p + proton + sphingosine cytosol | cytosol | - | 100771550 | -
sphingosine kinase 2 | atp c10h12n5o13p3 + sphingosine cytosol => adp c10h12n5o10p2 + proton + sphingosine 1-phosphate | cytosol | 2.7.1.91 | 100774790 or 100762053 | -
sphinganine-1-phosphate palmitaldehyde-lyase | sphingosine 1-phosphate => ethanolamine phosphate c2h7no4p + hexadecenal | cytosol | - | 100761441 | -
hexadecanal:NADP+ delta2-oxidoreductase | proton + hexadecenal + nicotinamide adenine dinucleotide phosphate - reduced => hexadecanal c16h32o + nicotinamide adenine dinucleotide phosphate | cytosol | - | - | -
Sphingosine 1-phosphate phosphatase | h2o + sphingosine 1-phosphate => phosphate + sphingosine cytosol | cytosol | 3.1.3.4 | - | -
Ceramidase | dihydroceramide + h2o + proton <=> r total 2 position + sphinganine c18h40no2 | cytosol | - | 100766923 or 100771068 or 100773997 or 100758912 or 100765841 | -
sphingolipid long chain base kinase (sphinganine) | atp c10h12n5o13p3 + sphinganine c18h40no2 => adp c10h12n5o10p2 + proton + sphinganine 1 phosphate c18h39no5p | cytosol | 2.7.1.91 | 100774790 or 100762053 | -
3-sn-phosphatidate phosphohydrolase Sphingolipid metabolism EC:3.1.3.4 | h2o + sphinganine 1 phosphate c18h39no5p => phosphate + sphinganine c18h40no2 | cytosol | - | 100766871 or 100760822 | -
RE2675 | dihydroceramide + proton + nicotinamide adenine dinucleotide - reduced + o2 => n-acylsphingosine + 2 h2o + nicotinamide adenine dinucleotide | cytosol | - | 100753569 | -
Sphingosine-1-phosphate lyase | h2o + sphingosine 1-phosphate => ethanolamine phosphate c2h7no4p + proton + hexadecanoate (n-c16:0) | endoplasmic reticulum | - | 100761441 | -
sphingomyelin phosphodiesterase 3, neutral membrane (neutral sphingomyelinase II) | h2o + sphingomyelin betaine => choline phosphate c5h13no4p + n-acylsphingosine + proton | lysosome | - | 100760557 | -
Sphingosine Kinase 1 | atp c10h12n5o13p3 + phytosphingosine => adp c10h12n5o10p2 + proton + phytosphingosine-1-phosphate | cytosol | - | 100762053 | -
Sphingosine Kinase 2 | atp c10h12n5o13p3 + sphingosine => adp c10h12n5o10p2 + proton + sphingosine 1-phosphate | nucleus | - | 100774790 | -
Sphingosine Kinase 2 | atp c10h12n5o13p3 + sphinganine => adp c10h12n5o10p2 + proton + (2s,3r)-2-azaniumyl-3-hydroxyoctadecyl phosphate | nucleus | - | 100774790 | -
Ceramide glucosyltransferase | n-acylsphingosine + udpglucose => d-glucosyl-n-acylsphingosine + proton + udp c9h11n2o12p2 | endoplasmic reticulum | - | 100689432 | -
HMR 0765 | d-glucosyl-n-acylsphingosine + udpgalactose => galactosyl glucosyl ceramide + proton + udp c9h11n2o12p2 | endoplasmic reticulum | - | 100762757 or 100769652 or 100770177 or 100768002 or 100772511 or 100689430 or 100762273 or 100767659 or 100762043 or 100689434 or 100771969 or 100689438 or 100772458 or 100689435 or 100760777 or 100751391 or 100773968 or 100756528 or 100764842 or 100768670 or 100771256 or 100760456 or 100689347 or 100689346 or 100766715 or 100768564 or 100760325 or 100752084 or 100760696 or 100771275 or 100766691 or 100761765 or 100689036 or 100760260 or 100751193 or 100769077 or 100757919 or 103160327 or 100773213 or 100772214 or 100755714 or 100759864 or 100754814 or 100758336 or 100768656 or 100761532 or 100774333 or 103159649 or 100773731 | -
sphingomyelin phosphodiesterase 3, neutral membrane (neutral sphingomyelinase II) | h2o + sphingomyelin betaine => choline phosphate c5h13no4p + n-acylsphingosine + proton | Golgi apparatus | - | 100755276 | -
Sphingomyelin Synthase 1 Or Sphingomyelin Synthase 2 | n-acylsphingosine + phosphatidylcholine => Diacylglycerol + sphingomyelin betaine | Golgi apparatus | - | 100760913 or 100766719 | -

Genes: 100770462, 100773213, 100772055, 100767446, 100753973, 100689373, 100760327, 100759507, 100752709, 100750552, 100756951, 100756663, 100766960, 100774527, 100771106, 100774295, 100772808, 100751688, 100761441, 100774578, 100773997, 100766923, 100758912, 100754567, 100771068, 100756438, 100751197, 100755714, 100774815, 100760161, 100764057, 100689430, 100689434, 100689346, 100689435, 100763715, 100771298, 100753569, 100760423, 100770521, 100757047, 100751185, 100760260, 100758336, 100756367, 100755837, 100751905, 100764682, 100756415, 100756635, 100772646, 100771256, 100758196, 100774213, 100765986, 100761613, 100765511, 100765841, 100762757, 100769652, 100770177, 100768002, 100772511, 100762273, 100767659, 100762043, 100771969, 100689438, 100772458, 100760777, 100751391, 100773968, 100756528, 100764842, 100768670, 100760456, 100689347, 100766715, 100768564, 100760325, 100752084, 100760696, 100771275, 100766691, 100761765, 100689036, 100751193, 100769077, 100757919, 103160327, 100772214, 100759864, 100754814, 100768656, 100761532, 100774333, 103159649, 100773731, 100751670, 100689301, 100689090, 100766871, 100760822, 100689326, 100689415, 100770263, 100767717, 100754838, 100774790, 100762053, 100755276, 100760557, 100771550, 100753418, 100755684, 100766719, 100760913, 113836690, 100768920, 100754088, 100764454, 100762285, 100757138, 100759381, 100759065, 100689217, 100750766, 100689432